One subsystem of GCA_001729785.1 (dienerlab/2026_strain_course), a genome-scale metabolic model of an organism or community that the file does not name: 5 reactions and 4 genes.

reaction | equation | compartment | EC | gene rule | PMID
5-phosphoribosylamine:diphosphate phospho-alpha-D-ribosyltransferase (glutamate-amidating) | H2O + L-Glutamine + PRPP => PPi + H+ + L-Glutamate + 5-Phosphoribosylamine | cytosol | 2.4.2.14 | CP017183_1_2996 | -
5-Phospho-D-ribosylamine:glycine ligase (ADP-forming) | ATP + Glycine + 5-Phosphoribosylamine => Phosphate + H+ + ADP + GAR | cytosol | 6.3.4.13 | CP017183_1_258 | -
glycinamide ribonucleotide transformylase | ATP + Formate + GAR => Phosphate + H+ + ADP + N-Formyl-GAR | cytosol | 6.3.1.21 | CP017183_1_2584 | -
5'-Phosphoribosylformylglycinamide:L-glutamine amido-ligase (ADP-forming) | H2O + ATP + L-Glutamine + N-Formyl-GAR => Phosphate + H+ + ADP + L-Glutamate + 5'-Phosphoribosylformylglycinamidine | cytosol | 6.3.5.3 | - | -
2-(Formamido)-N1-(5-phosphoribosyl)acetamidine cyclo-ligase (ADP-forming) | ATP + 5'-Phosphoribosylformylglycinamidine => Phosphate + H+ + ADP + AIR | cytosol | 6.3.3.1 | CP017183_1_3094 | -

Genes: CP017183_1_2996, CP017183_1_258, CP017183_1_3094, CP017183_1_2584

Subsystem: 5-aminoimidazole ribonucleotide biosynthesis II